Valine, leucine and isoleucine biosynthesis in [Clostridium] leptum DSM 753
Subsystem of . (ModelSEED/MicrobiomeNotebooks), a genome-scale metabolic model of [Clostridium] leptum DSM 753. It holds 14 reactions and 11 genes.
The model file names no subsystems; reactions are grouped by the subsystem or pathway that their identifiers have in BiGG, VMH, KEGG or MetaCyc, so a group may be only a fragment of its pathway.

1. (R)-2,3-Dihydroxy-3-methylpentanoate:NADP+ oxidoreductase (isomerizing), EC 1.1.1.86
   NADP + 2,3-Dihydroxy-3-methylvalerate ⇌ NADPH + H+ + (R)-3-Hydroxy-3-methyl-2-oxopentanoate  (cytosol)
   Genes: OMPHBF_05410 or OMPHBF_05410 or OMPHBF_05410

2. (S)-2-Aceto-2-hydroxybutanoate:NADP+ oxidoreductase (isomerizing), EC 1.1.1.86, 5.4.99.3
   2-Aceto-2-hydroxybutanoate ⇌ (R)-3-Hydroxy-3-methyl-2-oxopentanoate  (cytosol)
   Genes: OMPHBF_05410 or OMPHBF_05410 or OMPHBF_05410

3. 3-Isopropylmalate hydro-lyase, EC 4.2.1.33
   3-Isopropylmalate ⇌ H2O + 2-Isopropylmaleate  (cytosol)
   Genes: OMPHBF_00905 and OMPHBF_00910

4. 2-Isopropylmalate hydro-lyase, EC 4.2.1.33
   2-Isopropylmalate ⇌ H2O + 2-Isopropylmaleate  (cytosol)
   Genes: OMPHBF_00905 or OMPHBF_00910

5. 3-Isopropylmalate:NAD+ oxidoreductase, EC 1.1.1.85
   NAD + 3-Isopropylmalate ⇌ NADH + H+ + 2-isopropyl-3-oxosuccinate  (cytosol)
   Genes: OMPHBF_06395

6. 2-Oxo-4-methyl-3-carboxypentanoate decarboxylation
   H+ + 2-isopropyl-3-oxosuccinate → CO2 + 4MOP  (cytosol)

7. (R)-2,3-Dihydroxy-3-methylpentanoate hydro-lyase, EC 4.2.1.9
   2,3-Dihydroxy-3-methylvalerate → H2O + 3MOP  (cytosol)
   Genes: OMPHBF_09670

8. (2R,3S)-3-methylmalate:NAD+ oxidoreductase, EC 1.1.1.85
   NADH + CO2 + 2-Oxobutyrate ⇌ NAD + D-erythro-3-Methylmalate  (cytosol)
   Genes: OMPHBF_06395

9. (R)-2,3-Dihydroxy-3-methylbutanoate:NADP+ oxidoreductase (isomerizing), EC 1.1.1.86
   NADP + 2,3-Dihydroxy-isovalerate ⇌ NADPH + H+ + 2-Oxo-3-hydroxyisovalerate  (cytosol)
   Genes: OMPHBF_05410 or OMPHBF_05410 or OMPHBF_05410

10. rxn05109, EC 2.3.1.182
   H2O + Pyruvate + Acetyl-CoA → CoA + H+ + D-Citramalate  (cytosol)
   Genes: OMPHBF_00925

11. pyruvate:2-oxobutanoate acetaldehydetransferase (decarboxylating), EC 2.2.1.6
   Pyruvate + H+ + 2-Oxobutyrate → CO2 + 2-Aceto-2-hydroxybutanoate  (cytosol)
   Genes: (OMPHBF_00935 or OMPHBF_05420) and (OMPHBF_00930 or OMPHBF_05415)

12. pyruvate:pyruvate acetaldehydetransferase (decarboxylating), EC 2.2.1.6, 4.1.3.18
   2 Pyruvate + H+ → CO2 + (2S)-2-hydroxy-2-methyl-3-oxobutanoate  (cytosol)
   Genes: (OMPHBF_00935 or OMPHBF_05420) and (OMPHBF_00930 or OMPHBF_05415)

13. (R)-2,3-Dihydroxy-3-methylbutanoate hydro-lyase, EC 4.2.1.9
   (2R)-2,3-dihydroxy-3-methylbutanoate → H2O + 3-Methyl-2-oxobutanoate  (cytosol)
   Genes: OMPHBF_09670

14. acetyl-CoA:3-methyl-2-oxobutanoate C-acetyltransferase (thioester-hydrolysing, carboxymethyl-forming), EC 2.3.3.13, 4.1.3.12
   H2O + Acetyl-CoA + 3-Methyl-2-oxobutanoate → CoA + H+ + 2-Isopropylmalate  (cytosol)
   Genes: OMPHBF_09600